One subsystem of Lreu_ca_gp_0531 (Lactobacillus_reuteri_MM41A_GEM), a genome-scale metabolic model of Limosilactobacillus reuteri: 22 reactions and 11 genes.
The model file names no subsystems; reactions are grouped by the subsystem or pathway that their identifiers have in BiGG, VMH, KEGG or MetaCyc, so a group may be only a fragment of its pathway.

1. Homoserine O trans acetylase, EC 2.3.1.31
   Acetyl-CoA + L-Homoserine <=> O Acetyl L homoserine + CoA  (cytosol)
   Genes: G_MBLCLPDI_01947

2. O acetylhomoserine  thiol  lyase, EC 2.5.1.49
   O Acetyl L homoserine + Hydrogen sulfide => Acetate + H+ + L-Homocysteine  (cytosol)
   Genes: G_MBLCLPDI_00320

3. Adenosylhomocysteinase, EC 3.3.1.1
   S-Adenosyl-L-homocysteine + H2O <=> Adenosine + L-Homocysteine  (cytosol)

4. Homocysteine S-methyltransferase, EC 2.1.1, 2.1.1.10
   S-Adenosyl-L-methionine + L-Homocysteine => S-Adenosyl-L-homocysteine + H+ + L-Methionine  (cytosol)
   Genes: G_MBLCLPDI_01170

5. S-adenosylhomocysteine nucleosidase, EC 3.2.2.9
   S-Adenosyl-L-homocysteine + H2O => Adenine + S-Ribosyl-L-homocysteine  (cytosol)
   Genes: G_MBLCLPDI_00684

6. S-ribosylhomocysteine cleavage enzyme, EC 4.4.1.21
   S-Ribosyl-L-homocysteine => 4,5-dihydroxy-2,3-pentanedione + L-Homocysteine  (cytosol)
   Genes: G_MBLCLPDI_01744

7. 4,5-dihydroxy-2,3-pentanedione cyclization (spontaneous)
   4,5-dihydroxy-2,3-pentanedione => (2R,4S)-2-methyl-2,4-dihydroxydihydrofuran-3-one  (cytosol)
   Genes: unknown gene

8. (2R,4S)-2-methyl-2,3,3,4-tetrahydroxytetrahydrofuran synthesis (spontaneous)
   H2O + (2R,4S)-2-methyl-2,4-dihydroxydihydrofuran-3-one => (2R,4S)-2-methyl-2,3,3,4-tetrahydroxytetrahydrofuran  (cytosol)
   Genes: unknown gene

9. Homocysteine Methyltransferase, EC 2.1.1.10
   L-Homocysteine + S-Methyl-L-methionine => H+ + 2 L-Methionine  (cytosol)
   Genes: G_MBLCLPDI_01170

10. Methionine adenosyltransferase, EC 2.5.1.6
   ATP + H2O + L-Methionine => S-Adenosyl-L-methionine + Phosphate + Diphosphate  (cytosol)
   Genes: G_MBLCLPDI_01433

11. Methionine oxidation (spontaneous)
   Hydrogen peroxide + L-Methionine => H2O + L-Methionine Sulfoxide  (cytosol)
   Genes: unknown gene

12. L-methionine-S-oxide reductase, EC 1.8.4.13, 1.8.4.14
   L-Methionine Sulfoxide + Reduced thioredoxin => H2O + L-Methionine + Oxidized thioredoxin  (cytosol)
   Genes: G_MBLCLPDI_00204 or G_MBLCLPDI_00589 or G_MBLCLPDI_01983

13. Methionine oxidation 2 (spontaneous)
   Hydrogen peroxide + L-Methionine => H2O + L-methionine-R-sulfoxide  (cytosol)
   Genes: unknown gene

14. L-methionine-R-sulfoxide reductase, EC 1.8.4.14
   L-methionine-R-sulfoxide + Reduced thioredoxin => H2O + L-Methionine + Oxidized thioredoxin  (cytosol)
   Genes: G_MBLCLPDI_00204 or G_MBLCLPDI_00589 or G_MBLCLPDI_01983

15. Methionine synthase, EC 2.1.1.13
   5-Methyltetrahydrofolate + L-Homocysteine => H+ + L-Methionine + 5,6,7,8-Tetrahydrofolate  (cytosol)
   Genes: G_MBLCLPDI_02035

16. Metb1, EC 2.5.1.48
   O Acetyl L homoserine + L-Cysteine => Acetate + L-Cystathionine + H+  (cytosol)
   Genes: G_MBLCLPDI_00320

17. Cystathionine g lyase, EC 4.4.1.1
   L-Cystathionine + H2O => 2-Oxobutanoate + L-Cysteine + Ammonium  (cytosol)
   Genes: G_MBLCLPDI_00320

18. O-succinylhomoserine lyase (L-cysteine), EC 2.5.1.48
   L-Cysteine + O-Succinyl-L-homoserine => L-Cystathionine + H+ + Succinate  (cytosol)
   Genes: G_MBLCLPDI_00320

19. Cystathionine b-lyase, EC 4.4.1.8
   L-Cystathionine + H2O => L-Homocysteine + Ammonium + Pyruvate  (cytosol)
   Genes: G_MBLCLPDI_02078

20. Homoserine O-succinyltransferase, EC 2.3.1.46
   L-Homoserine + Succinyl-CoA => CoA + O-Succinyl-L-homoserine  (cytosol)
   Genes: G_MBLCLPDI_01947

21. O-succinylhomoserine lyase (H2S), EC 2.5.1.-, 2.5.1.48
   Hydrogen sulfide + O-Succinyl-L-homoserine => H+ + L-Homocysteine + Succinate  (cytosol)
   Genes: G_MBLCLPDI_00320

22. O succinylhomoserine lyase  elimination   reversible, EC 2.5.1.48, 4.2.99.9, 4.3.1
   H2O + O-Succinyl-L-homoserine => 2-Oxobutanoate + H+ + Ammonium + Succinate  (cytosol)
   Genes: G_MBLCLPDI_00320

Genes: G_MBLCLPDI_00684, G_MBLCLPDI_00320, G_MBLCLPDI_02078, G_MBLCLPDI_01170, G_MBLCLPDI_01947, G_MBLCLPDI_01433, G_MBLCLPDI_02035, G_MBLCLPDI_00204, G_MBLCLPDI_00589, G_MBLCLPDI_01983, G_MBLCLPDI_01744

Subsystem: Methionine Metabolism